Methane metabolism in Vibrio vulnificus YJ016
Subsystem of Vibrio vulnificus YJ016 (ModelSEED/ProjectNotebooks), a genome-scale metabolic model of Vibrio vulnificus YJ016. It holds 3 reactions and 4 genes.
The model file names no subsystems; reactions are grouped by the subsystem or pathway that their identifiers have in BiGG, VMH, KEGG or MetaCyc, so a group may be only a fragment of its pathway.

- D-fructose-1,6-bisphosphate <=> Glycerone-phosphate + Glyceraldehyde3-phosphate in the cytosol. D-Fructose-1,6-bisphosphate D-glyceraldehyde-3-phosphate-lyase (EC 4.1.2.13), encoded by peg_2925.
- ATP + D-fructose-6-phosphate <=> D-fructose-1,6-bisphosphate + ADP in the cytosol. ATP:D-fructose-6-phosphate 1-phosphotransferase (EC 2.7.1.11), encoded by peg_5445.
- H2O + D-fructose-1,6-bisphosphate => H+ + Phosphate + D-fructose-6-phosphate in the cytosol. D-Fructose-1,6-bisphosphate 1-phosphohydrolase (EC 3.1.3.11), encoded by peg_3086 or peg_502.

Genes: peg_2925, peg_5445, peg_3086, peg_502